# Biotin metabolism - Marinobacter sp. RI1
KEGG pathway mrx00780
Organism: Marinobacter sp. RI1 (Prokaryotes > Bacteria > other Gammaproteobacteria > Marinobacter)
The steps and any description are KEGG's general ones. This genome's genes are matched to them by orthology.
Only part of this genome's gene assignments is listed here.
Class: Metabolism > Metabolism of cofactors and vitamins

Biotin (vitamin H or vitamin B7) is the essential cofactor of biotin-dependent carboxylases, such as pyruvate carboxylase and acetyl-CoA carboxylase. Mammals cannot synthesize biotin, while in bacteria, fungi, and plants it is synthesized from pimelate thioester through different pathways. In E. coli and many organisms, pimelate thioester is derived from malonyl-ACP. The pathway starts with the methylation to malonyl-ACP methyl ester, followed by the fatty acid chain elongation cycle to form pimeloyl-ACP methyl ester, which is then demethylated to form pimeloyl-ACP. Pimeloyl-ACP is converted to biotin through the final four steps in the biotin bicyclic ring assembly, which are conserved among biotin-producing organisms. In B. subtilis, biotin is derived from pimeloyl-ACP formed by oxidative cleavage of long-chain acyl-ACPs. Some bacteria synthesize biotin from pimeloyl-CoA derived from pimelate. Biotin is covalently attached to biotin-dependent carboxylase by biotin protein ligase, also known as holocarboxylase synthase in mammals, to form an active holocarboxylase. After degradation of the biotinylated carboxylase into biocytin, it is further degraded by biotinidase to release free biotin, which is recycled in holocarboxylase synthesis. Biotin is catabolized by beta-oxidation of the valeric acid side chain or oxidation of sulfur in the heterocyclic ring.

Biotin biosynthesis, pimeloyl-ACP/CoA => biotin (module M00123, complete in this genome)
1) Pimeloyl-[acyl-carrier protein] => 8-Amino-7-oxononanoate. Pimeloyl-[acyl-carrier protein] + L-Alanine <=> 8-Amino-7-oxononanoate + Acyl-carrier protein + CO2 (R10124, EC 2.3.1.47). Catalysed by 8-amino-7-oxononanoate synthase: bioF (MspRI1_15900).
2) New starting compound: Pimeloyl-CoA => 8-Amino-7-oxononanoate. Pimeloyl-CoA + L-Alanine <=> 8-Amino-7-oxononanoate + CoA + CO2 (R03210, EC 2.3.1.47). Catalysed by 8-amino-7-oxononanoate synthase: bioF.
3) 8-Amino-7-oxononanoate => 7,8-Diaminononanoate. Reaction R03231.
4) 7,8-Diaminononanoate => Dethiobiotin. ATP + 7,8-Diaminononanoate + CO2 <=> ADP + Orthophosphate + Dethiobiotin (R03182, EC 6.3.3.3). Catalysed by dethiobiotin synthetase: bioD (MspRI1_15920).
5) Dethiobiotin => Biotin. Dethiobiotin + Sulfur donor + 2 S-Adenosyl-L-methionine + 2 e- + 2 H+ <=> Biotin + 2 L-Methionine + 2 5'-Deoxyadenosine (R01078, EC 2.8.1.6). Catalysed by biotin synthase: bioB (MspRI1_15890).

Pimeloyl-ACP biosynthesis, BioC-BioH pathway, malonyl-ACP => pimeloyl-ACP (module M00572, partly present)
1) Malonyl-[acyl-carrier protein] => Malonyl-[acp] methyl ester. S-Adenosyl-L-methionine + Malonyl-[acyl-carrier protein] <=> S-Adenosyl-L-homocysteine + Malonyl-[acp] methyl ester (R09543, EC 2.1.1.197). Catalysed by malonyl-CoA O-methyltransferase: bioC (MspRI1_15910).
2) Malonyl-[acp] methyl ester => 3-Ketoglutaryl-[acp] methyl ester. Malonyl-[acp] methyl ester + Malonyl-[acyl-carrier protein] <=> 3-Ketoglutaryl-[acp] methyl ester + CO2 + Acyl-carrier protein (R10115, EC 2.3.1.179, 2.3.1.41). Catalysed by 3-oxoacyl-[acyl-carrier-protein] synthase I: fabB (MspRI1_12020); 3-oxoacyl-[acyl-carrier-protein] synthase II: fabF (MspRI1_26440).
3) 3-Ketoglutaryl-[acp] methyl ester => 3-Hydroxyglutaryl-[acp] methyl ester. Reaction R10116.
4) 3-Hydroxyglutaryl-[acp] methyl ester => Enoylglutaryl-[acp] methyl ester. 3-Hydroxyglutaryl-[acp] methyl ester <=> Enoylglutaryl-[acp] methyl ester + H2O (R10117, EC 4.2.1.59). Catalysed by 3-hydroxyacyl-[acyl-carrier-protein] dehydratase: fabZ (MspRI1_18090).
5) Enoylglutaryl-[acp] methyl ester => Glutaryl-[acp] methyl ester. Enoylglutaryl-[acp] methyl ester + NADPH + H+ <=> Glutaryl-[acp] methyl ester + NADP+ (R10118, EC 1.3.1.10). Catalysed by enoyl-[acyl-carrier protein] reductase I: fabI (MspRI1_23480).
6) Glutaryl-[acp] methyl ester => 3-Ketopimeloyl-[acp] methyl ester. Glutaryl-[acp] methyl ester + Malonyl-[acyl-carrier protein] <=> 3-Ketopimeloyl-[acp] methyl ester + CO2 + Acyl-carrier protein (R10119, EC 2.3.1.179, 2.3.1.41). Catalysed by 3-oxoacyl-[acyl-carrier-protein] synthase I: fabB; 3-oxoacyl-[acyl-carrier-protein] synthase II: fabF.
7) 3-Ketopimeloyl-[acp] methyl ester => 3-Hydroxypimeloyl-[acp] methyl ester. Reaction R10120.
8) 3-Hydroxypimeloyl-[acp] methyl ester => Enoylpimeloyl-[acp] methyl ester. 3-Hydroxypimeloyl-[acp] methyl ester <=> Enoylpimeloyl-[acp] methyl ester + H2O (R10121, EC 4.2.1.59). Catalysed by 3-hydroxyacyl-[acyl-carrier-protein] dehydratase: fabZ.
9) Enoylpimeloyl-[acp] methyl ester => Pimeloyl-[acyl-carrier protein] methyl ester. Enoylpimeloyl-[acp] methyl ester + NADPH + H+ <=> Pimeloyl-[acyl-carrier protein] methyl ester + NADP+ (R10122, EC 1.3.1.10). Catalysed by enoyl-[acyl-carrier protein] reductase I: fabI.
10) Pimeloyl-[acyl-carrier protein] methyl ester => Pimeloyl-[acyl-carrier protein]. Reaction R09725.

Further reactions
* 8-Amino-7-(carboxyamino)nonanoate => Dethiobiotin. 8-Amino-7-(carboxyamino)nonanoate + ATP <=> Dethiobiotin + ADP + Orthophosphate (R12934, EC 6.3.3.3). Catalysed by dethiobiotin synthetase: bioD.
* Biotin => Biotinyl-5'-AMP. ATP + Biotin <=> Diphosphate + Biotinyl-5'-AMP (R01074, EC 6.3.4.15). Catalysed by BirA family transcriptional regulator, biotin operon repressor / biotin---[acetyl-CoA-carboxylase] ligase: birA (MspRI1_34620).
* Biotinyl-5'-AMP => Holo-[carboxylase]. Biotinyl-5'-AMP + Apo-[carboxylase] <=> AMP + Holo-[carboxylase] (R05145, EC 6.3.4.15). Catalysed by BirA family transcriptional regulator, biotin operon repressor / biotin---[acetyl-CoA-carboxylase] ligase: birA.

Modules complete in this genome
* Biotin biosynthesis, pimeloyl-ACP/CoA => biotin (M00123)
